AGORA2 Streptococcus agalactiae FSL C1 487: Folate metabolism
Organism: Streptococcus agalactiae FSL C1 487
29 reactions and 28 genes.

1. 4-amino-4-deoxychorismate synthase, EC 2.6.1.85
   chorismate + L-glutamine => 4-amino-4-deoxychorismate + L-glutamate  (cytosol)
   Genes: 1154771.3.1662_22.peg or 1154771.3.1893_21.peg

2. 4-aminobenzoate synthase, EC 4.1.3.38
   4-amino-4-deoxychorismate => 4-Aminobenzoate + H+ + Pyruvate  (cytosol)
   Genes: 1154771.3.1662_22.peg

3. dihydropteroate synthase, EC 2.5.1.15
   2-Amino-4-hydroxy-6-hydroxymethyl-7,8-dihydropteridine + 4-Aminobenzoate => Dihydropteroate + H2O  (cytosol)
   Genes: (WP_000690156.1 or SAG0007_RS113175) or aroA

4. dihydrofolate synthase, EC 6.3.2.12
   ATP + Dihydropteroate + L-glutamate => ADP + 7,8-Dihydrofolate + H+ + phosphate  (cytosol)
   Genes: 1154771.3.2026_11_19.peg

5. dihydrofolate reductase, EC 1.5.1.3
   7,8-Dihydrofolate + NADP+ <=> Folate + NADPH  (cytosol)
   Genes: WP_000358404.1 or QOR44_RS06445 or SAG0007_RS116110

6. Dihydrofolate Reductase, EC 1.5.1.3
   7,8-Dihydrofolate + H+ + NADPH <=> NADP+ + 5,6,7,8-Tetrahydrofolate  (cytosol)
   Genes: 1154771.3.1407_12.peg

7. 5-Formyltetrahydrofolate:L-glutamate N-formiminotransferase
   5-formyltetrahydrofolate(2-) + L-glutamate <=> H+ + N-Formyl-L-glutamate + 5,6,7,8-Tetrahydrofolate  (cytosol)
   Genes: SAG0007_RS115425 or WP_000163891.1

8. TetrahydrofolateL-glutamate gamma-ligase (ADP-forming), EC 6.3.2.17
   ATP + L-glutamate + 5,6,7,8-Tetrahydrofolate => ADP + H+ + phosphate + Tetrahydrofolyl-[Glu](2)  (cytosol)
   Genes: 1154771.3.2026_11_19.peg

9. Formate-Tetrahydrofolate Ligase, EC 6.3.2.17
   ATP + Formate + 5,6,7,8-Tetrahydrofolate => 10-Formyltetrahydrofolate + ADP + phosphate  (cytosol)
   Genes: SAG0007_RS115765 or WP_000845311.1

10. Folylpolyglutamate Synthetase (10Fthf), EC 6.3.2.17
   10-Formyltetrahydrofolate + ATP + 4 L-glutamate => 10-formyltetrahydrofolate-[Glu](5) + ADP + 3 H2O + H+ + phosphate  (cytosol)
   Genes: (SAG0007_RS113185 or WP_000222110.1) and SAG0007_RS113185

11. Methenyltetrahydrofolate Cyclohydrolase, EC 3.5.4.9
   H2O + 5,10-Methenyltetrahydrofolate <=> 10-Formyltetrahydrofolate + H+  (cytosol)
   Genes: (SAG0007_RS115765 or WP_000845311.1) or (SAG0007_RS120485 and SAG0007_RS120485)

12. Glutamate formiminotransferase (EC 2.1.2.5) @ Glutamate formyltransferase
   5-Formiminotetrahydrofolate + L-glutamate <=> N-Formimidoyl-L-glutamate + H+ + 5,6,7,8-Tetrahydrofolate  (cytosol)
   Genes: SAG0007_RS115425 or WP_000163891.1

13. Glycine Cleavage System, EC 2.1.2.10
   Glycine + NAD+ + 5,6,7,8-Tetrahydrofolate => CO2 + 5,10-Methylenetetrahydrofolate + NADH + Ammonium  (cytosol)
   Genes: WP_000686112.1 or SAG0007_RS122340

14. methylenetetrahydrofolate reductase NADPH2, EC 1.5.1.20
   5-Methyltetrahydrofolate + NADP+ <=> 2 H+ + 5,10-Methylenetetrahydrofolate + NADPH  (cytosol)
   Genes: SAG0007_RS113340

15. Methylenetetrahydrofolate Dehydrogenase (NADP), EC 1.5.1.5
   5,10-Methylenetetrahydrofolate + NADP+ <=> 5,10-Methenyltetrahydrofolate + NADPH  (cytosol)
   Genes: SAG0007_RS120485 and SAG0007_RS120485

16. aminomethyltransferase
   5-formyltetrahydrofolate(2-) + H+ <=> H2O + 5,10-Methenyltetrahydrofolate  (cytosol)
   Genes: WP_000686112.1 or SAG0007_RS122340

17. rxn03005
   N2-Formyl-N1-(5-phospho-D-ribosyl)glycinamide + 2 H+ + 5,6,7,8-Tetrahydrofolate <=> N1-(5-Phospho-D-ribosyl)glycinamide + H2O + 5,10-Methenyltetrahydrofolate  (cytosol)
   Genes: SAG0007_RS122340 or WP_000686112.1

18. dihydropteroate synthase, EC 2.5.1.15
   2-Amino-4-hydroxy-6-hydroxymethyl-7,8-dihydropteridine diphosphate + 4-Aminobenzoate => Dihydropteroate + Diphosphate  (cytosol)
   Genes: 1154771.3.2028.peg

19. alkaline phosphatase (Dihydroneopterin), EC 3.1.3.1
   7,8-dihydroneopterin 3-triphosphate(4-) + 3 H2O => Dihydroneopterin + 2 H+ + 3 phosphate  (cytosol)
   Genes: WP_000721263.1

20. dihydroneopterin aldolase, EC 4.1.2.25
   Dihydroneopterin => 2-Amino-4-hydroxy-6-hydroxymethyl-7,8-dihydropteridine + glycolaldehyde  (cytosol)
   Genes: 1154771.3.2029_7.peg

21. 2-amino-4-hydroxy-6-hydroxymethyldihydropteridine diphosphokinase, EC 2.7.6.3
   2-Amino-4-hydroxy-6-hydroxymethyl-7,8-dihydropteridine + ATP => 2-Amino-4-hydroxy-6-hydroxymethyl-7,8-dihydropteridine diphosphate + AMP + H+  (cytosol)
   Genes: 1154771.3.2030.peg

22. Meso-diaminopimelate D-dehydrogenase, EC 1.4.1.16
   meso-2,6-Diaminoheptanedioate + H2O + NADP+ <=> H+ + L-2-Amino-6-oxopimelate + NADPH + Ammonium  (cytosol)
   Genes: WP_000200437.1

23. Dihydroneopterin triphosphate pyrophosphatase, EC 3.6.1.-
   7,8-dihydroneopterin 3-triphosphate(4-) + H2O => Dihydroneopterin monophosphate + H+ + Diphosphate  (cytosol)

24. Dihydroneopterin monophosphate dephosphorylase, EC 3.6.1.-
   Dihydroneopterin monophosphate + H2O => Dihydroneopterin + phosphate  (cytosol)

25. 5-Formethyltetrahydrofolate Cyclo-Ligase, EC 6.3.3.2
   5-formyltetrahydrofolate(2-) + ATP => ADP + 5,10-Methenyltetrahydrofolate + phosphate  (cytosol)
   Genes: SAG0007_RS118475 or WP_000412415.1

26. GTP 7, 8-8, 9-Dihydrolase, EC 3.5.4.16
   GTP + H2O => Formamidopyrimidine nucleoside triphosphate  (cytosol)
   Genes: SAG0007_RS113180

27. Formamidopyrimidine Nucleoside Triphosphate 7, 8-8, 9-Dihydrolase, EC 3.5.4.16
   Formamidopyrimidine nucleoside triphosphate + H2O => 2,5-Diaminopyrimidine nucleoside triphosphate + Formate + H+  (cytosol)
   Genes: SAG0007_RS113180

28. GTP 7, 8-8, 9-Dihydrolase, EC 3.5.4.16
   2,5-Diaminopyrimidine nucleoside triphosphate => 2,5-Diamino-6-(5-triphosphoryl-3,4-trihydroxy-2-oxopentyl)- amino-4-oxopyrimidine  (cytosol)
   Genes: SAG0007_RS113180

29. 2-Amino-4-Hydroxy-6- (Erythro-1, 2, 3-Trihydroxypropyl) Dihydropteridine Triphosphate 7, 8-8, 9-Dihydrolase, EC 3.5.4.16
   7,8-dihydroneopterin 3-triphosphate(4-) + H2O => 2,5-Diamino-6-(5-triphosphoryl-3,4-trihydroxy-2-oxopentyl)- amino-4-oxopyrimidine  (cytosol)
   Genes: SAG0007_RS113180